One subsystem of 824.5 (emmamglass/PATHGENN), a genome-scale metabolic model of Campylobacter gracilis: 3 reactions and 2 genes.
The model file names no subsystems; reactions are grouped by the subsystem or pathway that their identifiers have in BiGG, VMH, KEGG or MetaCyc, so a group may be only a fragment of its pathway.
The model names genes by KEGG entries, such as oci:FEZ18_14110. These are probably homologs, not this organism's own genes.

1. rxn07804, EC 1.-.-.-
   Trinitrotoluene + 2 NADPH + 2 H+ <=> 4-Hydroxylamino-2,6-dinitrotoluene + H2O + 2 NADP  (cytosol)
   Genes: oci:FEZ18_14110 or mpl:Mpal_1679

2. rxn07807, EC 1.-.-.-
   2 NADH + 2 H+ + Trinitrotoluene <=> H2O + 2 NAD + 4-Hydroxylamino-2,6-dinitrotoluene  (cytosol)
   Genes: oci:FEZ18_14110 or mpl:Mpal_1679

3. rxn07832, EC 1.-.-.-
   2 NADH + 2 H+ + Trinitrotoluene <=> 2-Hydroxylamino-4,6-dinitrotoluene + H2O + 2 NAD  (cytosol)
   Genes: oci:FEZ18_14110 or mpl:Mpal_1679

Subsystem: Nitrotoluene degradation